# Tryptophan metabolism - Leclercia sp. J807
KEGG pathway lea00380
Organism: Leclercia sp. J807 (Prokaryotes > Bacteria > Enterobacteria > Leclercia)
Derived from the reference map by orthology, which does not show that the pathway is active here.
Class: Metabolism > Amino acid metabolism

[Reactions]
L-Tryptophan => Indole. L-Tryptophan + H2O <=> Indole + Pyruvate + Ammonia (R00673, EC 4.1.99.1). Catalysed by tryptophanase: tnaA (GNG26_22435).
3-Hydroxyanthranilate => Cinnavalininate. 2 3-Hydroxyanthranilate + 4 Oxygen <=> Cinnavalininate + 2 Superoxide + 2 Hydrogen peroxide + 2 H+ (R02670, EC 1.11.1.21, 1.11.1.6). Catalysed by catalase: katE (GNG26_09145), GNG26_15535; catalase-peroxidase: katG (GNG26_21585).
Indolepyruvate => Indole-3-acetaldehyde. Indolepyruvate <=> Indole-3-acetaldehyde + CO2 (R01974, EC 4.1.1.74). Catalysed by indolepyruvate decarboxylase: ipdC (GNG26_16025).
Indole-3-acetaldehyde => Indole-3-acetate. Indole-3-acetaldehyde + NAD+ + H2O <=> Indole-3-acetate + NADH + H+ (R02678, EC 1.2.1.3). Catalysed by aldehyde dehydrogenase (NAD+): GNG26_02560.
(Indol-3-yl)acetamide => Indole-3-acetate. (Indol-3-yl)acetamide + H2O <=> Indole-3-acetate + Ammonia (R03096, EC 3.5.1.4). Catalysed by amidase: GNG26_13330.
2-Oxoadipate => Glutaryl-CoA. 2-Oxoadipate + CoA + NAD+ <=> Glutaryl-CoA + CO2 + NADH + H+ (R01933, EC 1.2.1.-). Catalysed by dihydrolipoyl dehydrogenase: lpdA (GNG26_03575); 2-oxoglutarate dehydrogenase E2 component (dihydrolipoamide succinyltransferase): odhB (GNG26_06260).
Crotonoyl-CoA => (S)-3-Hydroxybutanoyl-CoA. (S)-3-Hydroxybutanoyl-CoA <=> Crotonoyl-CoA + H2O (R03026, EC 4.2.1.17). Catalysed by enoyl-CoA hydratase: GNG26_12295; 3-hydroxyacyl-CoA dehydrogenase / enoyl-CoA hydratase / 3-hydroxybutyryl-CoA epimerase: fadJ (GNG26_15875); 3-hydroxyacyl-CoA dehydrogenase / enoyl-CoA hydratase / 3-hydroxybutyryl-CoA epimerase / enoyl-CoA isomerase: fadB (GNG26_21115).
(S)-3-Hydroxybutanoyl-CoA => Acetoacetyl-CoA. (S)-3-Hydroxybutanoyl-CoA + NAD+ <=> Acetoacetyl-CoA + NADH + H+ (R01975, EC 1.1.1.35). Catalysed by 3-hydroxyacyl-CoA dehydrogenase / enoyl-CoA hydratase / 3-hydroxybutyryl-CoA epimerase: fadJ; 3-hydroxyacyl-CoA dehydrogenase / enoyl-CoA hydratase / 3-hydroxybutyryl-CoA epimerase / enoyl-CoA isomerase: fadB.
Acetoacetyl-CoA => Acetyl-CoA. 2 Acetyl-CoA <=> CoA + Acetoacetyl-CoA (R00238, EC 2.3.1.9). Catalysed by acetyl-CoA C-acetyltransferase: GNG26_18075.
5-Hydroxyindoleacetaldehyde => 5-Hydroxyindoleacetate. 5-Hydroxyindoleacetaldehyde + NAD+ + H2O <=> 5-Hydroxyindoleacetate + H+ + NADH (R04903, EC 1.2.1.3). Catalysed by aldehyde dehydrogenase (NAD+): GNG26_02560.
